# Teichoic acid biosynthesis - Enterococcus faecium Aus0004
KEGG pathway efc00552
Organism: Enterococcus faecium Aus0004 (Prokaryotes > Bacteria > Bacilli > Enterococcus)
Projected from a reference pathway through KEGG orthologs, so not all of it need apply to this organism.
Class: Metabolism > Glycan biosynthesis and metabolism

[Reactions]
di-trans,poly-cis-Undecaprenyl diphosphate => di-trans,poly-cis-Undecaprenyl phosphate. di-trans,poly-cis-Undecaprenyl diphosphate + H2O <=> di-trans,poly-cis-Undecaprenyl phosphate + Orthophosphate (R05627, EC 3.6.1.27). Catalysed by undecaprenyl-diphosphatase: uppP (EFAU004_01067); undecaprenyl-diphosphatase: EFAU004_02585.
D-Alanine + (DAG)1 (Glc)2 (GlcNAc)1 (Gro)2 (*)1 (P)2 => (Ala)1 (DAG)1 (Glc)2 (GlcNAc)1 (Gro)2 (*)1 (P)2. ATP + D-Alanine + G13185 <=> AMP + Diphosphate + G13186 (R12812, EC 6.1.1.13). Catalysed by D-alanine--poly(phosphoribitol) ligase subunit 1: dltA (EFAU004_00725); membrane protein involved in D-alanine export: EFAU004_00726; D-alanine transfer protein: dltD (EFAU004_00728); D-alanine--poly(phosphoribitol) ligase subunit 2: dltC (EFAU004_00727).
D-Alanine + (DAG)1 (Gal)2 (Glc)1 (Gro)2 (*)1 (P)2 => (Ala)1 (DAG)1 (Gal)2 (Glc)1 (Gro)2 (*)1 (P)2. ATP + D-Alanine + G13192 <=> AMP + Diphosphate + G13193 (R12904, EC 6.1.1.13). Catalysed by D-alanine--poly(phosphoribitol) ligase subunit 1: dltA; membrane protein involved in D-alanine export: EFAU004_00726; D-alanine transfer protein: dltD; D-alanine--poly(phosphoribitol) ligase subunit 2: dltC.
UDP-N-acetyl-D-glucosamine + di-trans,poly-cis-Undecaprenyl phosphate => N-Acetyl-alpha-D-glucosaminyl-diphospho-ditrans,octacis-undecaprenol. UDP-N-acetyl-D-glucosamine + di-trans,poly-cis-Undecaprenyl phosphate <=> N-Acetyl-alpha-D-glucosaminyl-diphospho-ditrans,octacis-undecaprenol + UMP (R12859, EC 2.7.8.33). Catalysed by UDP-GlcNAc:undecaprenyl-phosphate/decaprenyl-phosphate GlcNAc-1-phosphate transferase: EFAU004_01398.
D-Alanine + alpha-Glycosylated WTA => (Ala)1 (Glc)1 (GlcNAc)1 (Gro)2 (ManNAc)1 (*)1 (P)2 (PP-Und)1. ATP + D-Alanine + alpha-Glycosylated WTA <=> AMP + Diphosphate + G13180 (R12863, EC 6.1.1.13). Catalysed by D-alanine--poly(phosphoribitol) ligase subunit 1: dltA; membrane protein involved in D-alanine export: EFAU004_00726; D-alanine transfer protein: dltD; D-alanine--poly(phosphoribitol) ligase subunit 2: dltC.
D-Alanine + beta-Glycosylated WTA => (Ala)1 (Glc)1 (GlcNAc)1 (Gro)1 (ManNAc)1 (Rib-ol)2 (*)1 (P)3 (PP-Und)1. ATP + D-Alanine + beta-Glycosylated WTA <=> AMP + Diphosphate + G13171 (R12867, EC 6.1.1.13). Catalysed by D-alanine--poly(phosphoribitol) ligase subunit 1: dltA; membrane protein involved in D-alanine export: EFAU004_00726; D-alanine transfer protein: dltD; D-alanine--poly(phosphoribitol) ligase subunit 2: dltC.
D-Alanine + alpha-O-GlcNAcylated WTA => (Ala)1 (GlcNAc)2 (Gro)2 (ManNAc)1 (Rib-ol)1 (*)1 (P)3 (PP-Und)1. ATP + D-Alanine + alpha-O-GlcNAcylated WTA <=> AMP + Diphosphate + G13175 (R12871, EC 6.1.1.13). Catalysed by D-alanine--poly(phosphoribitol) ligase subunit 1: dltA; membrane protein involved in D-alanine export: EFAU004_00726; D-alanine transfer protein: dltD; D-alanine--poly(phosphoribitol) ligase subunit 2: dltC.
D-Alanine + beta-O-GlcNAcylated WTA => (Ala)1 (GlcNAc)2 (Gro)2 (ManNAc)1 (Rib-ol)1 (*)1 (P)3 (PP-Und)1. ATP + D-Alanine + beta-O-GlcNAcylated WTA <=> AMP + Diphosphate + G13177 (R12873, EC 6.1.1.13). Catalysed by D-alanine--poly(phosphoribitol) ligase subunit 1: dltA; membrane protein involved in D-alanine export: EFAU004_00726; D-alanine transfer protein: dltD; D-alanine--poly(phosphoribitol) ligase subunit 2: dltC.
D-Alanine + (GlcNAc)2 (Gro)2 (ManNAc)1 (Rib-ol)1 (*)1 (P)3 (PP-Und)1 => (Ala)1 (GlcNAc)2 (Gro)2 (ManNAc)1 (Rib-ol)1 (*)1 (P)3 (PP-Und)1. ATP + D-Alanine + G13178 <=> AMP + Diphosphate + G13179 (R12875, EC 6.1.1.13). Catalysed by D-alanine--poly(phosphoribitol) ligase subunit 1: dltA; membrane protein involved in D-alanine export: EFAU004_00726; D-alanine transfer protein: dltD; D-alanine--poly(phosphoribitol) ligase subunit 2: dltC.
Phosphatidylglycerol + Glc2-DAG => GroP-Glc2DAG. Phosphatidylglycerol + Glc2-DAG <=> 1,2-Diacyl-sn-glycerol + GroP-Glc2DAG (R12900, EC 2.7.8.20). Catalysed by lipoteichoic acid synthase: EFAU004_01789, EFAU004_00614.
Phosphatidylglycerol + GroP-Glc2DAG => Polyglycerolphosphate lipoteichoic acid. n Phosphatidylglycerol + GroP-Glc2DAG <=> n 1,2-Diacyl-sn-glycerol + Polyglycerolphosphate lipoteichoic acid (R12901). Catalysed by lipoteichoic acid synthase: EFAU004_01789, EFAU004_00614.
UDP-D-glucose + 1,2-Diacyl-sn-glycerol => alpha-Glc-DAG. UDP-D-glucose + 1,2-Diacyl-sn-glycerol <=> UDP + alpha-Glc-DAG (R12902, EC 2.4.1.337). Catalysed by 1,2-diacylglycerol 3-alpha-glucosyltransferase: EFAU004_01329.
Phosphatidylglycerol + GroP-Gal-Glc-DAG => Polyglycerolphosphate lipoteichoic acid. n Phosphatidylglycerol + GroP-Gal-Glc-DAG <=> n 1,2-Diacyl-sn-glycerol + Polyglycerolphosphate lipoteichoic acid (R12813). Catalysed by lipoteichoic acid synthase: EFAU004_01789, EFAU004_00614.

[Other genes on the map]
EFAU004_01346: transcriptional regulator [K01005; EC 2.7.8.-]
EFAU004_00866: cell envelope-related function transcriptional attenuator common domain protein [K01005; EC 2.7.8.-]
EFAU004_00951: transcriptional regulator, PSR protein [K01005; EC 2.7.8.-]
lytR (EFAU004_01980): transcriptional regulator [K01005; EC 2.7.8.-]
